A KEGG organism pathway
Organism: Citrobacter braakii (Prokaryotes > Bacteria > Enterobacteria > Citrobacter) (part 1 of 2)
Derived from the reference map by orthology, which does not show that the pathway is active here.

Reaction sequence 1
1. beta-D-Glucose 6-phosphate <=> D-Glucono-1,5-lactone 6-phosphate. beta-D-Glucose 6-phosphate + NADP+ <=> D-Glucono-1,5-lactone 6-phosphate + NADPH + H+ (R02736, EC 1.1.1.363, 1.1.1.49). Catalysed by glucose-6-phosphate 1-dehydrogenase: zwf (A6J81_01835). Alternatively: beta-D-Glucose 6-phosphate + NAD+ <=> D-Glucono-1,5-lactone 6-phosphate + NADH + H+ (R10907, EC 1.1.1.363). Catalysed by glucose-6-phosphate 1-dehydrogenase: zwf.
2. D-Glucono-1,5-lactone 6-phosphate <=> 6-Phospho-D-gluconate. D-Glucono-1,5-lactone 6-phosphate + H2O <=> 6-Phospho-D-gluconate (R02035, EC 3.1.1.31). Catalysed by 6-phosphogluconolactonase: A6J81_09165.
3. 6-Phospho-D-gluconate <=> D-Ribulose 5-phosphate. 6-Phospho-D-gluconate + NADP+ <=> D-Ribulose 5-phosphate + CO2 + NADPH + H+ (R01528, EC 1.1.1.44). Catalysed by 6-phosphogluconate dehydrogenase: A6J81_00910. Alternatively: 6-Phospho-D-gluconate + NAD+ <=> D-Ribulose 5-phosphate + CO2 + NADH + H+ (R10221, EC 1.1.1.343). Catalysed by 6-phosphogluconate dehydrogenase: A6J81_00910.
4. D-Ribulose 5-phosphate <=> D-Xylulose 5-phosphate (R01529, EC 5.1.3.1). Catalysed by ribulose-phosphate 3-epimerase: A6J81_18990.
5. From the product of step 3: D-Ribulose 5-phosphate <=> D-Ribose 5-phosphate. D-Ribose 5-phosphate <=> D-Ribulose 5-phosphate (R01056, EC 5.3.1.6). Catalysed by ribose 5-phosphate isomerase A: A6J81_21495.
6. D-Ribose 5-phosphate + D-Xylulose 5-phosphate <=> Sedoheptulose 7-phosphate + D-Glyceraldehyde 3-phosphate. Sedoheptulose 7-phosphate + D-Glyceraldehyde 3-phosphate <=> D-Ribose 5-phosphate + D-Xylulose 5-phosphate (R01641, EC 2.2.1.1). Catalysed by transketolase: A6J81_08285, A6J81_08290, A6J81_10185, A6J81_10190, tkt (A6J81_21370), tkt (A6J81_24035).
7. Sedoheptulose 7-phosphate + D-Glyceraldehyde 3-phosphate <=> D-Erythrose 4-phosphate + D-Fructose 6-phosphate (R08575, EC 2.2.1.2). Catalysed by transaldolase: tal (A6J81_13410).
8. D-Erythrose 4-phosphate + D-Xylulose 5-phosphate <=> D-Fructose 6-phosphate + D-Glyceraldehyde 3-phosphate. D-Fructose 6-phosphate + D-Glyceraldehyde 3-phosphate <=> D-Erythrose 4-phosphate + D-Xylulose 5-phosphate (R01067, EC 2.2.1.1). Catalysed by transketolase: A6J81_08285, A6J81_08290, A6J81_10185, A6J81_10190, tkt.
9. D-Fructose 6-phosphate <=> alpha-D-Glucose 6-phosphate. alpha-D-Glucose 6-phosphate <=> D-Fructose 6-phosphate (R13199, EC 5.3.1.9). Catalysed by glucose-6-phosphate isomerase: A6J81_15475; glucose-6-phosphate isomerase, archaeal: A6J81_13280, A6J81_13285.
10. alpha-D-Glucose 6-phosphate <=> beta-D-Glucose 6-phosphate (R02739, EC 5.1.3.15, 5.3.1.9). Catalysed by glucose-6-phosphate 1-epimerase: A6J81_02490; glucose-6-phosphate isomerase: A6J81_15475; glucose-6-phosphate isomerase, archaeal: A6J81_13280, A6J81_13285.

Reaction sequence 2
1. L-Lysine <=> Cadaverine. L-Lysine <=> Cadaverine + CO2 (R00462, EC 4.1.1.18). Catalysed by lysine decarboxylase: ldcC (A6J81_12420).
2. Cadaverine <=> 5-Aminopentanal. Cadaverine + 2-Oxoglutarate <=> 5-Aminopentanal + L-Glutamate (R12214, EC 2.6.1.82). Catalysed by putrescine aminotransferase: ygjG (A6J81_20490).
3. 5-Aminopentanal <=> 5-Aminopentanoate. 5-Aminopentanal + NAD+ + H2O <=> 5-Aminopentanoate + NADH + H+ (R12215, EC 1.2.1.19). Catalysed by aminobutyraldehyde dehydrogenase: patD (A6J81_04620).
4. 5-Aminopentanoate <=> 5-Oxopentanoate. 5-Aminopentanoate + 2-Oxoglutarate <=> 5-Oxopentanoate + L-Glutamate (R02274, EC 2.6.1.48). Catalysed by 4-aminobutyrate aminotransferase / (S)-3-amino-2-methylpropionate transaminase / 5-aminovalerate transaminase: A6J81_22935.
5. 5-Oxopentanoate <=> Glutarate. 5-Oxopentanoate + NAD+ + H2O <=> Glutarate + NADH + H+ (R02401, EC 1.2.1.20). Catalysed by succinate-semialdehyde dehydrogenase / glutarate-semialdehyde dehydrogenase: A6J81_22940.
6. Glutarate + 2-Oxoglutarate <=> (S)-2-Hydroxyglutarate + Succinate. Glutarate + 2-Oxoglutarate + Oxygen <=> (S)-2-Hydroxyglutarate + Succinate + CO2 (R12216, EC 1.14.11.64). Catalysed by glutarate dioxygenase: A6J81_22950.
7. (S)-2-Hydroxyglutarate <=> 2-Oxoglutarate. (S)-2-Hydroxyglutarate + Quinone <=> 2-Oxoglutarate + Hydroquinone (R12217, EC 1.1.5.13). Catalysed by (S)-2-hydroxyglutarate dehydrogenase: A6J81_22945.

Reaction sequence 3 (genes listed for only part of it)
1. Oxaloacetate + Propanoyl-CoA <=> 2-Methylcitrate. 2-Methylcitrate + CoA <=> Propanoyl-CoA + Oxaloacetate + H2O (R00931, EC 2.3.3.5). Catalysed by 2-methylcitrate synthase: A6J81_11555.
2. 2-Methylcitrate <=> 2-Methyl-trans-aconitate. Reaction R11263. No gene is listed for this step.
3. 2-Methyl-trans-aconitate <=> (Z)-But-2-ene-1,2,3-tricarboxylate. Reaction R11264. No gene is listed for this step.
* Alternative to steps 2-3: 2-Methylcitrate <=> (Z)-But-2-ene-1,2,3-tricarboxylate. 2-Methylcitrate <=> (Z)-But-2-ene-1,2,3-tricarboxylate + H2O (R04424, EC 4.2.1.79). Catalysed by 2-methylcitrate dehydratase: A6J81_11550.
4. (Z)-But-2-ene-1,2,3-tricarboxylate <=> (2S,3R)-3-Hydroxybutane-1,2,3-tricarboxylate. (2S,3R)-3-Hydroxybutane-1,2,3-tricarboxylate <=> (Z)-But-2-ene-1,2,3-tricarboxylate + H2O (R04425, EC 4.2.1.99). Catalysed by aconitate hydratase 2 / 2-methylisocitrate dehydratase: acnB (A6J81_12775); aconitate hydratase A / 2-methylisocitrate dehydratase: acnA (A6J81_05295).
5. (2S,3R)-3-Hydroxybutane-1,2,3-tricarboxylate <=> Succinate. (2S,3R)-3-Hydroxybutane-1,2,3-tricarboxylate <=> Pyruvate + Succinate (R00409, EC 4.1.3.30). Catalysed by isocitrate/methylisocitrate lyase: A6J81_15615; methylisocitrate lyase: A6J81_11560.
6. Succinate <=> Fumarate. Quinone + Succinate <=> Hydroquinone + Fumarate (R02164, EC 1.3.5.1). Catalysed by succinate dehydrogenase flavoprotein subunit: A6J81_09465; succinate dehydrogenase iron-sulfur subunit: sdhB (A6J81_09460); succinate dehydrogenase cytochrome b subunit: A6J81_09475; succinate dehydrogenase membrane anchor subunit: A6J81_09470; succinate dehydrogenase flavoprotein subunit: A6J81_14725; succinate dehydrogenase iron-sulfur subunit: A6J81_14730; succinate dehydrogenase subunit C: A6J81_14735; succinate dehydrogenase subunit D: A6J81_14740.
7. Fumarate <=> (S)-Malate. (S)-Malate <=> Fumarate + H2O (R01082, EC 4.2.1.2). Catalysed by fumarate hydratase D: A6J81_03130; fumarate hydratase, class I: A6J81_03710, A6J81_09375, A6J81_14905; fumarate hydratase, class II: fumC (A6J81_03715); fumarate hydratase E: A6J81_21395.
8. (S)-Malate <=> Oxaloacetate. (S)-Malate + NAD+ <=> Oxaloacetate + NADH + H+ (R00342, EC 1.1.1.37). Catalysed by malate dehydrogenase: A6J81_19700. Alternatively: (S)-Malate + Quinone <=> Oxaloacetate + Hydroquinone (R00361, EC 1.1.5.4). Catalysed by malate dehydrogenase (quinone): mqo (A6J81_25065).

Reaction sequence 4
1. 3,4-Dihydroxyphenylacetate <=> 2-Hydroxy-5-carboxymethylmuconate semialdehyde. 3,4-Dihydroxyphenylacetate + Oxygen <=> 2-Hydroxy-5-carboxymethylmuconate semialdehyde (R03303, EC 1.13.11.15). Catalysed by 3,4-dihydroxyphenylacetate 2,3-dioxygenase: hpaD (A6J81_18535).
2. 2-Hydroxy-5-carboxymethylmuconate semialdehyde <=> 5-Carboxymethyl-2-hydroxymuconate. 2-Hydroxy-5-carboxymethylmuconate semialdehyde + NAD+ + H2O <=> 5-Carboxymethyl-2-hydroxymuconate + NADH + H+ (R04418, EC 1.2.1.60). Catalysed by 5-carboxymethyl-2-hydroxymuconic-semialdehyde dehydrogenase: hpaE (A6J81_18540).
3. 5-Carboxymethyl-2-hydroxymuconate <=> 5-Carboxy-2-oxohept-3-enedioate (R04379, EC 5.3.3.10). Catalysed by 5-carboxymethyl-2-hydroxymuconate isomerase: A6J81_18530.
4. 5-Carboxy-2-oxohept-3-enedioate <=> 2-Hydroxyhepta-2,4-dienedioate. 5-Carboxy-2-oxohept-3-enedioate <=> 2-Hydroxyhepta-2,4-dienedioate + CO2 (R04380, EC 4.1.1.68). Catalysed by 5-oxopent-3-ene-1,2,5-tricarboxylate decarboxylase / 2-hydroxyhepta-2,4-diene-1,7-dioate isomerase: A6J81_18545, A6J81_18550.
5. 2-Hydroxyhepta-2,4-dienedioate <=> 2-Oxohept-3-enedioate. 2-Oxohept-3-enedioate <=> 2-Hydroxyhepta-2,4-dienedioate (R04134, EC 5.3.3.-). Catalysed by 5-oxopent-3-ene-1,2,5-tricarboxylate decarboxylase / 2-hydroxyhepta-2,4-diene-1,7-dioate isomerase: A6J81_18545, A6J81_18550.

Reaction sequence 5
1. Ascorbate <=> L-Ascorbate 6-phosphate. Protein N(pi)-phospho-L-histidine + Ascorbate <=> Protein histidine + L-Ascorbate 6-phosphate (R07671, EC 2.7.1.194). Catalysed by ascorbate PTS system EIIA or EIIAB component: cmtB (A6J81_08430), A6J81_14530; ascorbate PTS system EIIB component: A6J81_08275, A6J81_08425, A6J81_14535; ascorbate PTS system EIIC component: A6J81_08280, A6J81_08420, A6J81_14540.
2. L-Ascorbate 6-phosphate <=> 3-Dehydro-L-gulonate 6-phosphate. L-Ascorbate 6-phosphate + H2O <=> 3-Dehydro-L-gulonate 6-phosphate (R07677, EC 3.1.1.-). Catalysed by L-ascorbate 6-phosphate lactonase: A6J81_14545.
3. 3-Dehydro-L-gulonate 6-phosphate <=> L-Xylulose 5-phosphate. 3-Dehydro-L-gulonate 6-phosphate + H+ <=> L-Xylulose 5-phosphate + CO2 (R07125, EC 4.1.1.85). Catalysed by 3-dehydro-L-gulonate-6-phosphate decarboxylase: ulaD (A6J81_14525), sgbH (A6J81_18045).
4. L-Xylulose 5-phosphate <=> L-Ribulose 5-phosphate. L-Ribulose 5-phosphate <=> L-Xylulose 5-phosphate (R03244, EC 5.1.3.22). Catalysed by L-ribulose-5-phosphate 3-epimerase: A6J81_14520, A6J81_18040.
5. L-Ribulose 5-phosphate <=> D-Xylulose 5-phosphate (R05850, EC 5.1.3.4). Catalysed by L-ribulose-5-phosphate 4-epimerase: araD (A6J81_13085), araD (A6J81_14515), araD (A6J81_18035).

Reaction sequence 6
1. D-Galacturonate <=> D-Tagaturonate (R01983, EC 5.3.1.12). Catalysed by glucuronate isomerase: A6J81_20410.
2. D-Tagaturonate <=> D-Altronate. D-Altronate + NAD+ <=> D-Tagaturonate + NADH + H+ (R02555, EC 1.1.1.58). Catalysed by tagaturonate reductase: A6J81_04110, A6J81_13700.
3. D-Altronate <=> 2-Dehydro-3-deoxy-D-gluconate. D-Altronate <=> 2-Dehydro-3-deoxy-D-gluconate + H2O (R01540, EC 4.2.1.7). Catalysed by altronate hydrolase: A6J81_20415.
4. 2-Dehydro-3-deoxy-D-gluconate <=> 2-Dehydro-3-deoxy-6-phospho-D-gluconate. ATP + 2-Dehydro-3-deoxy-D-gluconate <=> ADP + 2-Dehydro-3-deoxy-6-phospho-D-gluconate (R01541, EC 2.7.1.45). Catalysed by 2-dehydro-3-deoxygluconokinase: A6J81_18190, A6J81_18330.
5. 2-Dehydro-3-deoxy-6-phospho-D-gluconate <=> Pyruvate + D-Glyceraldehyde 3-phosphate. 2-Dehydro-3-deoxy-6-phospho-D-gluconate <=> D-Glyceraldehyde 3-phosphate + Pyruvate (R05605, EC 4.1.2.14). Catalysed by 2-dehydro-3-deoxyphosphogluconate aldolase / (4S)-4-hydroxy-2-oxoglutarate aldolase: A6J81_01845; 2-dehydro-3-deoxy-phosphogluconate aldolase: A6J81_17540.

Reaction sequence 7
1. Sulfate <=> Adenylyl sulfate. ATP + Sulfate <=> Diphosphate + Adenylyl sulfate (R00529, EC 2.7.7.4). Catalysed by sulfate adenylyltransferase subunit 1: A6J81_22230; sulfate adenylyltransferase subunit 2: A6J81_22225.
2. Adenylyl sulfate <=> 3'-Phosphoadenylyl sulfate. ATP + Adenylyl sulfate <=> ADP + 3'-Phosphoadenylyl sulfate (R00509, EC 2.7.1.25). Catalysed by adenylylsulfate kinase: cysC (A6J81_22235).
3. 3'-Phosphoadenylyl sulfate <=> Sulfite. Thioredoxin + 3'-Phosphoadenylyl sulfate <=> Thioredoxin disulfide + Sulfite + Adenosine 3',5'-bisphosphate (R02021, EC 1.8.4.8). Catalysed by phosphoadenosine phosphosulfate reductase: A6J81_22215.
4. Sulfite <=> Hydrogen sulfide. Hydrogen sulfide + 3 NADP+ + 3 H2O <=> Sulfite + 3 NADPH + 3 H+ (R00858, EC 1.8.1.2). Catalysed by sulfite reductase (NADPH) flavoprotein alpha-component: cysJ (A6J81_22200); sulfite reductase (NADPH) hemoprotein beta-component: A6J81_22205.

Reaction sequence 8
1. Nitrate => Nitrite. Nitrite + Acceptor + H2O <=> Nitrate + Reduced acceptor (R00798, EC 1.7.99.-). Catalysed by nitrate reductase / nitrite oxidoreductase, alpha subunit: A6J81_04430, A6J81_05880; nitrate reductase / nitrite oxidoreductase, beta subunit: narH (A6J81_04435), narH (A6J81_05875); assimilatory nitrate reductase catalytic subunit: A6J81_05910; nitrate reductase gamma subunit: narI (A6J81_04445), narI (A6J81_05865); nitrate reductase (cytochrome): A6J81_25085; nitrate reductase (cytochrome), electron transfer subunit: napB (A6J81_25100). Alternatively: Nitrate + Hydroquinone <=> Nitrite + Quinone + H2O (R09497, EC 1.7.5.1). Catalysed by nitrate reductase / nitrite oxidoreductase, alpha subunit: A6J81_04430, A6J81_05880; nitrate reductase / nitrite oxidoreductase, beta subunit: narH; nitrate reductase gamma subunit: narI. Alternatively: 2 Ferrocytochrome + Nitrate <=> 2 Ferricytochrome + Nitrite + H2O (R03071, EC 1.9.6.1). Catalysed by nitrate reductase (cytochrome): A6J81_25085.
2. Nitrite <=> Ammonia. Ammonia + 3 NAD+ + 2 H2O <=> Nitrite + 3 NADH + 3 H+ (R00787, EC 1.7.1.15, 1.7.1.4). Catalysed by nitrite reductase [NAD(P)H]: nirD (A6J81_05915); nitrite reductase (NADH) large subunit: A6J81_19065; nitrite reductase (NADH) small subunit: nirD (A6J81_19060). Alternatively: Ammonia + 2 H2O + 6 Ferricytochrome c <=> Nitrite + 6 Ferrocytochrome c + 6 H+ (R05712, EC 1.7.2.2). Catalysed by nitrite reductase (cytochrome c-552): nrfA (A6J81_15215).

Reaction sequence 9
1. Acetyl-CoA <=> Acetyl phosphate. Acetyl-CoA + Orthophosphate <=> CoA + Acetyl phosphate (R00230, EC 2.3.1.8). Catalysed by phosphate acetyltransferase: A6J81_24740.
2. Acetyl phosphate <=> Acetate. ATP + Acetate <=> ADP + Acetyl phosphate (R00315, EC 2.7.2.1). Catalysed by acetate kinase: A6J81_24745.

Reaction sequence 10 (genes listed for only part of it)
1. CO2 + D-Ribulose 1,5-bisphosphate <=> 3-Phospho-D-glycerate. Reaction R00024. No gene is listed for this step.
2. 3-Phospho-D-glycerate <=> 3-Phospho-D-glyceroyl phosphate. ATP + 3-Phospho-D-glycerate <=> ADP + 3-Phospho-D-glyceroyl phosphate (R01512, EC 2.7.2.3). Catalysed by phosphoglycerate kinase: A6J81_21435.
3. 3-Phospho-D-glyceroyl phosphate <=> D-Glyceraldehyde 3-phosphate. D-Glyceraldehyde 3-phosphate + Orthophosphate + NAD+ <=> 3-Phospho-D-glyceroyl phosphate + NADH + H+ (R01061, EC 1.2.1.12). Catalysed by glyceraldehyde 3-phosphate dehydrogenase (phosphorylating): A6J81_02495, gap (A6J81_04810).
4. D-Glyceraldehyde 3-phosphate <=> Glycerone phosphate (R01015, EC 5.3.1.1). Catalysed by triosephosphate isomerase (TIM): A6J81_16125.
5. D-Glyceraldehyde 3-phosphate + Glycerone phosphate <=> D-Fructose 1,6-bisphosphate. D-Fructose 1,6-bisphosphate <=> Glycerone phosphate + D-Glyceraldehyde 3-phosphate (R01068, EC 4.1.2.13). Catalysed by fructose-bisphosphate aldolase, class II: A6J81_15160, A6J81_17660, A6J81_17665, A6J81_21440; fructose-bisphosphate aldolase, class I: A6J81_00540.
6. D-Fructose 1,6-bisphosphate <=> D-Fructose 6-phosphate. D-Fructose 1,6-bisphosphate + H2O <=> D-Fructose 6-phosphate + Orthophosphate (R00762, EC 3.1.3.11). Catalysed by fructose-1,6-bisphosphatase II: glpX (A6J81_16105), glpX (A6J81_21390); fructose-1,6-bisphosphatase I: A6J81_14305.
7. D-Fructose 6-phosphate + D-Glyceraldehyde 3-phosphate <=> D-Erythrose 4-phosphate + D-Xylulose 5-phosphate. Reaction R01067 (A6J81_08285, A6J81_08290, A6J81_10185, A6J81_10190, tkt), as in step 8 of reaction sequence 1.
8. D-Erythrose 4-phosphate + Glycerone phosphate <=> Sedoheptulose 1,7-bisphosphate. Sedoheptulose 1,7-bisphosphate <=> Glycerone phosphate + D-Erythrose 4-phosphate (R01829, EC 4.1.2.13). Catalysed by fructose-bisphosphate aldolase, class II: A6J81_15160, A6J81_17660, A6J81_17665, A6J81_21440; fructose-bisphosphate aldolase, class I: A6J81_00540.
9. From the product of step 7: D-Erythrose 4-phosphate + D-Fructose 6-phosphate <=> Sedoheptulose 7-phosphate + D-Glyceraldehyde 3-phosphate. Reaction R08575 (tal), as in step 7 of reaction sequence 1.
10. From the product of step 8: Sedoheptulose 1,7-bisphosphate <=> Sedoheptulose 7-phosphate. Reaction R01845. No gene is listed for this step.
11. Sedoheptulose 7-phosphate + D-Glyceraldehyde 3-phosphate <=> D-Ribose 5-phosphate + D-Xylulose 5-phosphate. Reaction R01641 (A6J81_08285, A6J81_08290, A6J81_10185, A6J81_10190, tkt), as in step 6 of reaction sequence 1.
12. D-Ribose 5-phosphate <=> D-Ribulose 5-phosphate. Reaction R01056 (A6J81_21495), as in step 5 of reaction sequence 1.
13. From the product of step 11: D-Xylulose 5-phosphate <=> D-Ribulose 5-phosphate. Reaction R01529 (A6J81_18990), as in step 4 of reaction sequence 1.
14. D-Ribulose 5-phosphate <=> D-Ribulose 1,5-bisphosphate. ATP + D-Ribulose 5-phosphate <=> ADP + D-Ribulose 1,5-bisphosphate (R01523, EC 2.7.1.19). Catalysed by phosphoribulokinase: A6J81_19115.

Reaction sequence 11 (genes listed for only part of it)
1. Acetyl-CoA <=> Pyruvate. 2 Reduced ferredoxin + Acetyl-CoA + CO2 + 2 H+ <=> 2 Oxidized ferredoxin + Pyruvate + CoA (R01196, EC 1.2.7.1). Catalysed by pyruvate-ferredoxin/flavodoxin oxidoreductase: nifJ (A6J81_04940). Alternatively: Pyruvate + CoA + Oxidized flavodoxin <=> Acetyl-CoA + CO2 + Reduced flavodoxin (R10866, EC 1.2.8.1). Catalysed by pyruvate-ferredoxin/flavodoxin oxidoreductase: nifJ.
2. Pyruvate <=> Phosphoenolpyruvate. ATP + Pyruvate + H2O <=> AMP + Phosphoenolpyruvate + Orthophosphate (R00199, EC 2.7.9.2). Catalysed by pyruvate, water dikinase: A6J81_02915.
3. Phosphoenolpyruvate <=> Oxaloacetate. Orthophosphate + Oxaloacetate <=> H2O + Phosphoenolpyruvate + CO2 (R00345, EC 4.1.1.31). Catalysed by phosphoenolpyruvate carboxylase: A6J81_15930.
4. Oxaloacetate <=> (S)-Malate. Reaction R00342 (A6J81_19700), as in step 8 of reaction sequence 3.
5. (S)-Malate <=> Fumarate. Reaction R01082 (A6J81_03130, A6J81_03710, A6J81_09375, A6J81_14905, fumC, A6J81_21395), as in step 7 of reaction sequence 3.
6. Fumarate <=> Succinate. Reaction R02164 (A6J81_09465, sdhB, A6J81_09475, A6J81_09470, A6J81_14725, A6J81_14730, A6J81_14735, A6J81_14740), as in step 6 of reaction sequence 3.
7. Succinate <=> Succinyl-CoA. ATP + Succinate + CoA <=> ADP + Orthophosphate + Succinyl-CoA (R00405, EC 6.2.1.5). Catalysed by succinyl-CoA synthetase alpha subunit: A6J81_09440; succinyl-CoA synthetase beta subunit: A6J81_09445.
8. Succinyl-CoA <=> 2-Oxoglutarate. Reaction R01197. No gene is listed for this step.
9. 2-Oxoglutarate <=> Isocitrate. Isocitrate + NADP+ <=> 2-Oxoglutarate + CO2 + NADPH + H+ (R00267, EC 1.1.1.42). Catalysed by isocitrate dehydrogenase: A6J81_06510.
10. Isocitrate <=> cis-Aconitate. Isocitrate <=> cis-Aconitate + H2O (R01900, EC 4.2.1.3). Catalysed by aconitate hydratase: acnA; aconitate hydratase 2 / 2-methylisocitrate dehydratase: acnB.
11. cis-Aconitate <=> Citrate. Citrate <=> cis-Aconitate + H2O (R01325, EC 4.2.1.3). Catalysed by aconitate hydratase: acnA; aconitate hydratase 2 / 2-methylisocitrate dehydratase: acnB.
12. Citrate <=> (3S)-Citryl-CoA. Reaction R01322. No gene is listed for this step.
13. (3S)-Citryl-CoA <=> Oxaloacetate + Acetyl-CoA. Reaction R00354. No gene is listed for this step.

Reaction sequence 12 (genes listed for only part of it)
1. Oxaloacetate + Acetyl-CoA <=> Citrate. Citrate + CoA <=> Acetyl-CoA + H2O + Oxaloacetate (R00351, EC 2.3.3.1, 2.3.3.5). Catalysed by citrate synthase: gltA (A6J81_09485); 2-methylcitrate synthase: A6J81_11555.
2. Citrate <=> cis-Aconitate. Reaction R01325 (acnA, acnB), as in step 11 of reaction sequence 11.
3. cis-Aconitate <=> Isocitrate. Reaction R01900 (acnA, acnB), as in step 10 of reaction sequence 11.
4. Isocitrate <=> Oxalosuccinate. Isocitrate + NADP+ <=> Oxalosuccinate + NADPH + H+ (R01899, EC 1.1.1.42). Catalysed by isocitrate dehydrogenase: A6J81_06510.
5. Oxalosuccinate <=> 2-Oxoglutarate. Oxalosuccinate <=> 2-Oxoglutarate + CO2 (R00268, EC 1.1.1.42). Catalysed by isocitrate dehydrogenase: A6J81_06510.
6. 2-Oxoglutarate <=> L-Glutamate. L-Glutamate + NADP+ + H2O <=> 2-Oxoglutarate + Ammonia + NADPH + H+ (R00248, EC 1.4.1.13, 1.4.1.3, 1.4.1.4). Catalysed by glutamate dehydrogenase (NAD(P)+): A6J81_06185; glutamate dehydrogenase (NADP+): A6J81_02590; glutamate synthase (NADPH) large chain: A6J81_19795; glutamate synthase (NADPH) small chain: A6J81_19790.
7. L-Glutamate <=> L-threo-3-Methylaspartate. L-threo-3-Methylaspartate <=> L-Glutamate (R00262, EC 5.4.99.1). Catalysed by methylaspartate mutase sigma subunit: A6J81_09335; methylaspartate mutase epsilon subunit: A6J81_09345.
8. L-threo-3-Methylaspartate <=> Mesaconate. L-threo-3-Methylaspartate <=> Mesaconate + Ammonia (R03696, EC 4.3.1.2). Catalysed by methylaspartate ammonia-lyase: A6J81_09350.
9. Mesaconate <=> 2-Methylfumaryl-CoA. Reaction R10904. No gene is listed for this step.
10. 2-Methylfumaryl-CoA <=> L-erythro-3-Methylmalyl-CoA. Reaction R05076. No gene is listed for this step.
11. L-erythro-3-Methylmalyl-CoA <=> Glyoxylate. Reaction R00934. No gene is listed for this step.
12. Glyoxylate + Acetyl-CoA <=> L-Malyl-CoA. Reaction R00473. No gene is listed for this step.
13. L-Malyl-CoA <=> (S)-Malate. Reaction R10612. No gene is listed for this step.
14. (S)-Malate <=> Oxaloacetate. Reaction R00342 (A6J81_19700), as in step 8 of reaction sequence 3.

Reaction sequence 13 (genes listed for only part of it)
1. L-Lysine <=> 5-Aminopentanamide. Reaction R00449. No gene is listed for this step.
2. 5-Aminopentanamide <=> 5-Aminopentanoate. Reaction R02273. No gene is listed for this step.
3. 5-Aminopentanoate <=> 5-Oxopentanoate. Reaction R02274 (A6J81_22935), as in step 4 of reaction sequence 2.
4. 5-Oxopentanoate <=> Glutarate. Reaction R02401 (A6J81_22940), as in step 5 of reaction sequence 2.
5. Glutarate + 2-Oxoglutarate <=> (S)-2-Hydroxyglutarate + Succinate. Reaction R12216 (A6J81_22950), as in step 6 of reaction sequence 2.
6. (S)-2-Hydroxyglutarate <=> 2-Oxoglutarate. Reaction R12217 (A6J81_22945), as in step 7 of reaction sequence 2.
7. From the product of step 4: Glutarate <=> Glutaryl-CoA. Reaction R13035. No gene is listed for this step.
8. Glutaryl-CoA <=> Crotonoyl-CoA. Reaction R02488. No gene is listed for this step.
9. Crotonoyl-CoA <=> (S)-3-Hydroxybutanoyl-CoA. (S)-3-Hydroxybutanoyl-CoA <=> Crotonoyl-CoA + H2O (R03026, EC 4.2.1.17). Catalysed by 3-hydroxyacyl-CoA dehydrogenase / enoyl-CoA hydratase / 3-hydroxybutyryl-CoA epimerase: fadJ (A6J81_24535); 3-hydroxyacyl-CoA dehydrogenase / enoyl-CoA hydratase / 3-hydroxybutyryl-CoA epimerase / enoyl-CoA isomerase: fadB (A6J81_16575).
10. (S)-3-Hydroxybutanoyl-CoA <=> Acetoacetyl-CoA. (S)-3-Hydroxybutanoyl-CoA + NAD+ <=> Acetoacetyl-CoA + NADH + H+ (R01975, EC 1.1.1.35). Catalysed by 3-hydroxyacyl-CoA dehydrogenase / enoyl-CoA hydratase / 3-hydroxybutyryl-CoA epimerase: fadJ; 3-hydroxyacyl-CoA dehydrogenase / enoyl-CoA hydratase / 3-hydroxybutyryl-CoA epimerase / enoyl-CoA isomerase: fadB.
11. Acetoacetyl-CoA <=> Acetyl-CoA. 2 Acetyl-CoA <=> CoA + Acetoacetyl-CoA (R00238, EC 2.3.1.16, 2.3.1.9). Catalysed by acetyl-CoA C-acetyltransferase: A6J81_04320, A6J81_21810; acetyl-CoA acyltransferase: fadA (A6J81_16580), fadI (A6J81_24530).

Reaction sequence 14 (genes listed for only part of it)
1. L-Aspartate <=> 4-Phospho-L-aspartate. ATP + L-Aspartate <=> ADP + 4-Phospho-L-aspartate (R00480, EC 2.7.2.4). Catalysed by aspartate kinase: A6J81_06025, A6J81_15490; bifunctional aspartokinase / homoserine dehydrogenase 1: A6J81_13435; bifunctional aspartokinase / homoserine dehydrogenase 2: metL (A6J81_16010).
2. 4-Phospho-L-aspartate <=> L-Aspartate 4-semialdehyde. L-Aspartate 4-semialdehyde + Orthophosphate + NADP+ <=> 4-Phospho-L-aspartate + NADPH + H+ (R02291, EC 1.2.1.11). Catalysed by aspartate-semialdehyde dehydrogenase: asd (A6J81_18780).
3. L-Aspartate 4-semialdehyde <=> L-2,4-Diaminobutanoate. L-Glutamate + L-Aspartate 4-semialdehyde <=> 2-Oxoglutarate + L-2,4-Diaminobutanoate (R06977, EC 2.6.1.76). Catalysed by diaminobutyrate-2-oxoglutarate transaminase: A6J81_06020.
4. L-2,4-Diaminobutanoate <=> N(gamma)-Acetyldiaminobutyrate. Reaction R06978. No gene is listed for this step.
5. N(gamma)-Acetyldiaminobutyrate <=> Ectoine. Reaction R06979. No gene is listed for this step.

Further reactions
* Acetyl-CoA <=> Malonyl-CoA. ATP + Acetyl-CoA + HCO3- <=> ADP + Orthophosphate + Malonyl-CoA (R00742, EC 6.4.1.2). Catalysed by acetyl-CoA carboxylase, biotin carboxylase subunit: accC (A6J81_19580); acetyl-CoA carboxylase carboxyl transferase subunit alpha: A6J81_12425; acetyl-CoA carboxylase carboxyl transferase subunit beta: A6J81_24625; acetyl-CoA carboxylase biotin carboxyl carrier protein: A6J81_19585.
* 3-Hydroxypropionyl-CoA <=> Propenoyl-CoA. 3-Hydroxypropionyl-CoA <=> Propenoyl-CoA + H2O (R03045, EC 4.2.1.17). Catalysed by 3-hydroxyacyl-CoA dehydrogenase / enoyl-CoA hydratase / 3-hydroxybutyryl-CoA epimerase: fadJ; 3-hydroxyacyl-CoA dehydrogenase / enoyl-CoA hydratase / 3-hydroxybutyryl-CoA epimerase / enoyl-CoA isomerase: fadB.
* Propenoyl-CoA <=> Propanoyl-CoA. Propanoyl-CoA + NADP+ <=> Propenoyl-CoA + NADPH + H+ (R00919, EC 1.3.1.-). Catalysed by acrylyl-CoA reductase (NADPH): A6J81_19605.
* (R)-Methylmalonyl-CoA <=> Succinyl-CoA (R00833, EC 5.4.99.2). Catalysed by methylmalonyl-CoA mutase: A6J81_21480.
* 2-Hydroxymuconate <=> gamma-Oxalocrotonate (R03966, EC 5.3.2.6). Catalysed by 4-oxalocrotonate tautomerase: A6J81_04470.
* Acetaldehyde <=> Acetyl-CoA. Acetaldehyde + CoA + NAD+ <=> Acetyl-CoA + NADH + H+ (R00228, EC 1.2.1.10). Catalysed by aldehyde dehydrogenase: A6J81_24085; acetaldehyde dehydrogenase / alcohol dehydrogenase: A6J81_05800.
* 2-Hydroxy-5-methyl-cis,cis-muconate <=> 2-Oxo-5-methyl-cis-muconate (R05389, EC 5.3.2.6). Catalysed by 4-oxalocrotonate tautomerase: A6J81_04470.
* L-Lysine <=> D-Lysine (R00460, EC 5.1.1.10). Catalysed by amino-acid racemase: A6J81_21840.
* 2-Oxoadipate <=> (R)-2-Hydroxyglutarate. 2-Oxoadipate + Oxygen <=> (R)-2-Hydroxyglutarate + CO2 (R13011, EC 1.13.11.93). Catalysed by 2-oxoadipate dioxygenase/decarboxylase: A6J81_04745.
* (R)-2-Hydroxyglutarate <=> 2-Oxoglutarate (R13036, EC 1.1.-.-). Catalysed by (R)-2-hydroxyglutarate dehydrogenase: A6J81_03000.
* Glycine <=> L-Serine. 5,10-Methylenetetrahydrofolate + Glycine + H2O <=> Tetrahydrofolate + L-Serine (R00945, EC 2.1.2.1). Catalysed by glycine hydroxymethyltransferase: A6J81_23605.
* Hydroxypyruvate <=> D-Glycerate. D-Glycerate + NAD+ <=> Hydroxypyruvate + NADH + H+ (R01388, EC 1.1.1.81). Catalysed by glyoxylate/hydroxypyruvate/2-ketogluconate reductase: A6J81_18180; glyoxylate/hydroxypyruvate reductase: A6J81_07480.
* D-Glycerate <=> 2-Phospho-D-glycerate. D-Glycerate + ATP <=> 2-Phospho-D-glycerate + ADP (R08572, EC 2.7.1.165). Catalysed by glycerate 2-kinase: A6J81_10565, A6J81_20280, A6J81_22140.
* 2-Phospho-D-glycerate <=> Phosphoenolpyruvate. 2-Phospho-D-glycerate <=> Phosphoenolpyruvate + H2O (R00658, EC 4.2.1.11). Catalysed by enolase 1/2/3: A6J81_22170.
* 5-Carboxy-2-pentenoyl-CoA <=> (3S)-3-Hydroxyadipyl-CoA. 5-Carboxy-2-pentenoyl-CoA + H2O <=> (3S)-3-Hydroxyadipyl-CoA (R06942, EC 4.2.1.17). Catalysed by 3-hydroxyacyl-CoA dehydrogenase / enoyl-CoA hydratase / 3-hydroxybutyryl-CoA epimerase: fadJ; 3-hydroxyacyl-CoA dehydrogenase / enoyl-CoA hydratase / 3-hydroxybutyryl-CoA epimerase / enoyl-CoA isomerase: fadB.
* (3S)-3-Hydroxyadipyl-CoA <=> 3-Oxoadipyl-CoA. (3S)-3-Hydroxyadipyl-CoA + NAD+ <=> 3-Oxoadipyl-CoA + NADH + H+ (R06941, EC 1.1.1.157, 1.1.1.35). Catalysed by 3-hydroxybutyryl-CoA dehydrogenase: A6J81_04325; 3-hydroxyacyl-CoA dehydrogenase / enoyl-CoA hydratase / 3-hydroxybutyryl-CoA epimerase: fadJ; 3-hydroxyacyl-CoA dehydrogenase / enoyl-CoA hydratase / 3-hydroxybutyryl-CoA epimerase / enoyl-CoA isomerase: fadB.
* 3-Oxoadipyl-CoA <=> Succinyl-CoA. Succinyl-CoA + Acetyl-CoA <=> CoA + 3-Oxoadipyl-CoA (R00829, EC 2.3.1.16). Catalysed by acetyl-CoA acyltransferase: fadA, fadI.
* Acetate <=> Acetyl-CoA. ATP + Acetate + CoA <=> AMP + Diphosphate + Acetyl-CoA (R00235, EC 6.2.1.1). Catalysed by acetyl-CoA synthetase: acs (A6J81_15220).
* CO2 <=> Formate. CO2 + Hydrogen <=> Formate (R12754, EC 1.17.98.5). Catalysed by formate dehydrogenase (hydrogenase) / hydrogen-dependent carbon dioxide reductase: A6J81_02390, A6J81_15175.
* 10-Formyltetrahydrofolate <=> 5,10-Methenyltetrahydrofolate. 5,10-Methenyltetrahydrofolate + H2O <=> 10-Formyltetrahydrofolate + H+ (R01655, EC 3.5.4.9). Catalysed by methylenetetrahydrofolate dehydrogenase (NADP+) / methenyltetrahydrofolate cyclohydrolase: A6J81_10480.
* 5,10-Methenyltetrahydrofolate <=> 5,10-Methylenetetrahydrofolate. 5,10-Methylenetetrahydrofolate + NADP+ <=> 5,10-Methenyltetrahydrofolate + NADPH (R01220, EC 1.5.1.5). Catalysed by methylenetetrahydrofolate dehydrogenase (NADP+) / methenyltetrahydrofolate cyclohydrolase: A6J81_10480.
* 5,10-Methylenetetrahydrofolate <=> 5-Methyltetrahydrofolate. 5-Methyltetrahydrofolate + NAD+ <=> 5,10-Methylenetetrahydrofolate + NADH + H+ (R07168, EC 1.5.1.54). Catalysed by methylenetetrahydrofolate reductase (NADH): metF (A6J81_15990).
* (2R)-3-Sulfolactate <=> 3-Sulfopyruvate. (2R)-3-Sulfolactate + NAD+ <=> 3-Sulfopyruvate + NADH + H+ (R07136, EC 1.1.1.37). Catalysed by malate dehydrogenase: A6J81_19700.
* 3-Oxopropanoate <=> Acetyl-CoA. 3-Oxopropanoate + CoA + NAD+ <=> Acetyl-CoA + CO2 + NADH + H+ (R00705, EC 1.2.1.18, 1.2.1.27). Catalysed by malonate-semialdehyde dehydrogenase (acetylating) / methylmalonate-semialdehyde dehydrogenase: mmsA (A6J81_23165).
* 3-Oxopropanoate <=> Acetyl-CoA. 3-Oxopropanoate + CoA + NADP+ <=> Acetyl-CoA + CO2 + NADPH + H+ (R00706, EC 1.2.1.18). Catalysed by malonate-semialdehyde dehydrogenase (acetylating) / methylmalonate-semialdehyde dehydrogenase: mmsA.
* D-Fructose 6-phosphate <=> D-Fructose 1,6-bisphosphate. ATP + D-Fructose 6-phosphate <=> ADP + D-Fructose 1,6-bisphosphate (R00756, EC 2.7.1.11). Catalysed by 6-phosphofructokinase 1: pfkA (A6J81_16150); 6-phosphofructokinase 2: A6J81_02795.
* 6-Phospho-D-gluconate <=> 2-Dehydro-3-deoxy-6-phospho-D-gluconate. 6-Phospho-D-gluconate <=> 2-Dehydro-3-deoxy-6-phospho-D-gluconate + H2O (R02036, EC 4.2.1.12). Catalysed by phosphogluconate dehydratase: edd (A6J81_01840).
* Oxaloacetate <=> Phosphoenolpyruvate. ATP + Oxaloacetate <=> ADP + Phosphoenolpyruvate + CO2 (R00341, EC 4.1.1.49). Catalysed by phosphoenolpyruvate carboxykinase (ATP): pckA (A6J81_18905).
* (S)-Malate <=> Pyruvate + CO2. (S)-Malate + NADP+ <=> Pyruvate + CO2 + NADPH + H+ (R00216, EC 1.1.1.40). Catalysed by malate dehydrogenase (oxaloacetate-decarboxylating)(NADP+): A6J81_24045.
* Nitrite <=> Ammonia. Ammonia + 3 NADP+ + 2 H2O <=> Nitrite + 3 NADPH + 3 H+ (R00789, EC 1.7.1.4). Catalysed by nitrite reductase [NAD(P)H]: nirD.
* Acetaldehyde <=> Acetate. Acetaldehyde + NADP+ + H2O <=> Acetate + NADPH + H+ (R00711, EC 1.2.1.-). Catalysed by aldehyde dehydrogenase: A6J81_17995.
* Ethylene glycol <=> Glycolaldehyde. Ethylene glycol + NAD+ <=> Glycolaldehyde + NADH + H+ (R01781, EC 1.1.1.77). Catalysed by lactaldehyde reductase: A6J81_22075.
* Glycolaldehyde <=> Glycolate. Glycolaldehyde + NAD+ + H2O <=> Glycolate + NADH + H+ (R01333, EC 1.2.1.21). Catalysed by lactaldehyde dehydrogenase / glycolaldehyde dehydrogenase: A6J81_04845.
* Glycolate <=> Glyoxylate. Glycolate + NADP+ <=> Glyoxylate + NADPH + H+ (R00465, EC 1.1.1.79). Catalysed by glyoxylate/hydroxypyruvate/2-ketogluconate reductase: A6J81_18180; glyoxylate/hydroxypyruvate reductase: A6J81_07480.
* (S)-Malate <=> Glyoxylate. (S)-Malate + CoA <=> Acetyl-CoA + H2O + Glyoxylate (R00472, EC 2.3.3.9). Catalysed by malate synthase: A6J81_15620.
* Pyruvate <=> Phosphoenolpyruvate. ATP + Pyruvate <=> ADP + Phosphoenolpyruvate (R00200, EC 2.7.1.40). Catalysed by pyruvate kinase: pyk (A6J81_01825), A6J81_03080.
* Pyruvate <=> Acetyl-CoA. Pyruvate + CoA + NAD+ <=> Acetyl-CoA + CO2 + NADH + H+ (R00209, EC 1.2.1.104). Catalysed by pyruvate dehydrogenase E1 component: aceE (A6J81_12810); dihydrolipoyl dehydrogenase: lpdA (A6J81_12800); pyruvate dehydrogenase E2 component (dihydrolipoyllysine-residue acetyltransferase): aceF (A6J81_12805).
* Pyruvate <=> Acetyl-CoA. Acetyl-CoA + Formate <=> CoA + Pyruvate (R00212, EC 2.3.1.54). Catalysed by formate C-acetyltransferase: pflB (A6J81_08250), pflB (A6J81_20320).
* Pyruvate + Succinate semialdehyde <=> 2,4-Dihydroxyhept-2-enedioate. Succinate semialdehyde + Pyruvate <=> 2,4-Dihydroxyhept-2-enedioate (R01647, EC 4.1.2.52). Catalysed by 4-hydroxy-2-oxoheptanedioate aldolase: hpaI (A6J81_18520).
* Succinate semialdehyde <=> Succinate. Succinate semialdehyde + NAD+ + H2O <=> Succinate + NADH + H+ (R00713, EC 1.2.1.16, 1.2.1.24). Catalysed by succinate-semialdehyde dehydrogenase / glutarate-semialdehyde dehydrogenase: A6J81_22940; succinate-semialdehyde dehydrogenase: A6J81_04085.
* Succinate semialdehyde <=> Succinate. Succinate semialdehyde + NADP+ + H2O <=> Succinate + NADPH + H+ (R00714, EC 1.2.1.16, 1.2.1.79). Catalysed by succinate-semialdehyde dehydrogenase / glutarate-semialdehyde dehydrogenase: A6J81_22940; succinate-semialdehyde dehydrogenase: A6J81_04085.
* (S)-3-Hydroxybutanoyl-CoA <=> Acetoacetyl-CoA. (S)-3-Hydroxybutanoyl-CoA + NADP+ <=> Acetoacetyl-CoA + NADPH + H+ (R01976, EC 1.1.1.157). Catalysed by 3-hydroxybutyryl-CoA dehydrogenase: A6J81_04325.
* L-Glutamate <=> L-Glutamine. 2 L-Glutamate + NADP+ <=> L-Glutamine + 2-Oxoglutarate + NADPH + H+ (R00114, EC 1.4.1.13). Catalysed by glutamate synthase (NADPH) large chain: A6J81_19795; glutamate synthase (NADPH) small chain: A6J81_19790.
* L-Glutamate <=> 2-Oxoglutarate. L-Glutamate + NAD+ + H2O <=> 2-Oxoglutarate + Ammonia + NADH + H+ (R00243, EC 1.4.1.3). Catalysed by glutamate dehydrogenase (NAD(P)+): A6J81_06185.
* 2-Oxoglutarate <=> Succinyl-CoA. 2-Oxoglutarate + CoA + NAD+ <=> Succinyl-CoA + CO2 + NADH + H+ (R08549, EC 1.2.1.105). Catalysed by 2-oxoglutarate dehydrogenase E1 component: A6J81_09455; dihydrolipoyl dehydrogenase: lpdA; 2-oxoglutarate dehydrogenase E2 component (dihydrolipoamide succinyltransferase): A6J81_09450.

The pathway described above: Microbial metabolism in diverse environments - Citrobacter braakii
KEGG pathway cbra01120
Class: Pathway map
